# Other types of O-glycan biosynthesis - Gordonia sp. 135
KEGG pathway god00514
Organism: Gordonia sp. 135 (Prokaryotes > Bacteria > Actinomycetota > Gordonia)
The steps and any description are KEGG's general ones. This genome's genes are matched to them by orthology.
Only part of this genome's gene assignments is listed here.
Class: Metabolism > Glycan biosynthesis and metabolism

O-linked glycosylation is the attachment of monosaccharides to the hydroxyl groups of amino acids, mostly serine and threonine, and is found in eukaryotes, archaea and bacteria. O-glycans exhibit diverse types of modifications where the innermost monosaccharide is N-acetylgalactosamine (map00512), mannose in mammals (map00515), and others (this map) including N-acetylglucosamine, fucose, glucose, galactose, mannose in yeast and arabinose in plants.

Reactions
* Dolichyl phosphate D-mannose + [Protein]-L-serine <=> Dolichyl phosphate + G13027 (R07620, EC 2.4.1.109). Catalysed by dolichyl-phosphate-mannose-protein mannosyltransferase: GKZ92_07040.
